Cardiolipin Biosynthesis CL(a-13:0/i-12:0/i-18:0/i-21:0) (SMP0045487, PW046393)

Organism: Homo sapiens
Category: Disease

Reactions and transport
1. NADH + Dihydroxyacetone phosphate + Hydrogen Ion => NAD + Glycerol 3-phosphate; catalyst: Glycerol-3-phosphate dehydrogenase [NAD(+)], cytoplasmic (GPD1)
2. Anteisotridecanoyl-CoA + Glycerol 3-phosphate => Coenzyme A + LPA(a-13:0/0:0); catalyst: Glycerol-3-phosphate acyltransferase 1, mitochondrial (GPAM)
3. Isododecanoyl-CoA + LPA(a-13:0/0:0) => Coenzyme A + PA(a-13:0/i-12:0); catalyst: 1-acyl-sn-glycerol-3-phosphate acyltransferase epsilon (AGPAT5)
4. PA(a-13:0/i-12:0) + Cytidine triphosphate => CDP-DG(a-13:0/i-12:0) + Pyrophosphate; catalyst: Phosphatidate cytidylyltransferase 2 (CDS2); EC 2.7.7.41
5. CDP-DG(a-13:0/i-12:0) + Glycerol 3-phosphate => Cytidine monophosphate + PGP(a-13:0/i-12:0); catalyst: CDP-diacylglycerol--glycerol-3-phosphate 3-phosphatidyltransferase, mitochondrial (PGS1); EC 2.7.8.5
6. Water + PGP(a-13:0/i-12:0) => PG(a-13:0/i-12:0) + Phosphate; catalyst: Phosphatidylglycerophosphatase and protein-tyrosine phosphatase 1 (PTPMT1)
7. CDP-DG(i-18:0/i-21:0) + PG(a-13:0/i-12:0) => Cytidine monophosphate + CL(a-13:0/i-12:0/i-18:0/i-21:0); catalyst: Cardiolipin synthase (CRLS1)

Linked pathways
Glycolysis via Dihydroxyacetone phosphate

Proteins
Phosphatidate cytidylyltransferase 2 (CDS2, O95674); Cardiolipin synthase (CRLS1, Q9UJA2); CDP-diacylglycerol--glycerol-3-phosphate 3-phosphatidyltransferase, mitochondrial (PGS1, Q32NB8); Glycerol-3-phosphate acyltransferase 1, mitochondrial (GPAM, Q9HCL2); Glycerol-3-phosphate dehydrogenase [NAD(+)], cytoplasmic (GPD1, P21695); Phosphatidylglycerophosphatase and protein-tyrosine phosphatase 1 (PTPMT1, Q8WUK0); 1-acyl-sn-glycerol-3-phosphate acyltransferase epsilon (AGPAT5, Q9NUQ2)

Metabolites
Anteisotridecanoyl-CoA; CDP-DG(a-13:0/i-12:0); CDP-DG(i-18:0/i-21:0); CL(a-13:0/i-12:0/i-18:0/i-21:0); Coenzyme A; Cytidine monophosphate; Cytidine triphosphate; Dihydroxyacetone phosphate; Glycerol 3-phosphate; Hydrogen Ion; Isododecanoyl-CoA; LPA(a-13:0/0:0); NAD; NADH; PA(a-13:0/i-12:0); PG(a-13:0/i-12:0); PGP(a-13:0/i-12:0); Phosphate; Pyrophosphate; Water

Description
Cardiolipin (CL) is an important component of the inner mitochondrial membrane where it constitutes about 20% of the total lipid composition. It is essential for the optimal function of numerous enzymes that are involved in mitochondrial energy metabolism. (Wikipedia) Cardiolipin biosynthesis occurs mainly in the mitochondria, but there also exists an alternative synthesis route for CDP-diacylglycerol that takes place in the endoplasmic reticulum. This second route may supplement this pathway. All membrane-localized enzymes are coloured dark green in the image. First, dihydroxyacetone phosphate (or glycerone phosphate) from glycolysis is used by the cytosolic enzyme glycerol-3-phosphate dehydrogenase [NAD(+)] to synthesize sn-glycerol 3-phosphate. Second, the mitochondrial outer membrane enzyme glycerol-3-phosphate acyltransferase esterifies an acyl-group to the sn-1 position of sn-glycerol 3-phosphate to form 1-acyl-sn-glycerol 3-phosphate (lysophosphatidic acid or LPA). Third, the enzyme 1-acyl-sn-glycerol-3-phosphate acyltransferase converts LPA into phosphatidic acid (PA or 1,2-diacyl-sn-glycerol 3-phosphate) by esterifying an acyl-group to the sn-2 position of the glycerol backbone. PA is then transferred to the inner mitochondrial membrane to continue cardiolipin synthesis. Fourth, magnesium-dependent phosphatidate cytidylyltransferase catalyzes the conversion of PA into CDP-diacylglycerol. Fifth, CDP-diacylglycerol--glycerol-3-phosphate 3-phosphatidyltransferase synthesizes phosphatidylglycerophosphate (PGP). Sixth, phosphatidylglycerophosphatase and protein-tyrosine phosphatase dephosphorylates PGP to form phosphatidylglycerol (PG). Last, cardiolipin synthase catalyzes the synthesis of cardiolipin by transferring a phosphatidyl group from a second CDP-diacylglycerol to PG. It requires a divalent metal cation cofactor. Newly synthesized cardiolipins undergo remodeling, a process carried out by the enzyme tafazzin. A mutated tafazzin gene disrupts this post-synthetic remodeling and causes Barth syndrome (BTHS), an X-linked human disease (PMID: 16973164). BTHS patients seem to lack acyl specificity and consequently, many potential cardiolipin species can exist (PMID: 16226238).

References
PMID 16678169, PMID 21173190, PMID 22409430, PMID 18238778, PMID 16460752, PMID 24549054, PMID 7772607, PMID 14702039, PMID 17974005